Cell Envelope Biosynthesis in Gordonia terrae 3612
Subsystem of EMBL GEMs Gordonia terrae 3612, a genome-scale metabolic model of Gordonia terrae 3612. It holds 111 reactions and 52 genes.
The model file names no subsystems; reactions are grouped by the subsystem or pathway that their identifiers have in BiGG, VMH, KEGG or MetaCyc, so a group may be only a fragment of its pathway.

1. 3-oxoacyl-[acyl-carrier-protein] reductase (n-C4:0), EC 1.1.1.100
   Acetoacetyl-ACP + H+ + NADPH <=> (3R)-3-Hydroxyacyl-[acyl-carrier protein] + NADP+  (cytosol)
   Genes: BCM27_RS13840 [WP_004018701_1] or BCM27_RS23260 [WP_004018946_1] or BCM27_RS16645 [WP_004019308_1] or BCM27_RS14815 [WP_004019888_1] or fabG [WP_004022645_1] or BCM27_RS16320 [WP_004023053_1] or BCM27_RS17740 [WP_004023665_1] or BCM27_RS09480 [WP_004572202_1]

2. 3-hydroxyacyl-[acyl-carrier-protein] dehydratase (n-C4:0), EC 4.2.1.58
   (3R)-3-Hydroxyacyl-[acyl-carrier protein] => But-2-enoyl-[acyl-carrier protein] + H2O  (cytosol)

3. Enoyl-[acyl-carrier-protein] reductase (NADH) (n-C4:0), EC 2.3.1.-
   But-2-enoyl-[acyl-carrier protein] + H+ + NADH => Butyryl-ACP (n-C4:0ACP) + NAD+  (cytosol)
   Genes: BCM27_RS20525 [WP_004020836_1]

4. 3-oxoacyl-[acyl-carrier-protein] synthase (n-C6:0), EC 2.3.1.86
   Butyryl-ACP (n-C4:0ACP) + H+ + Malonyl-[acyl-carrier protein] => 3-Oxohexanoyl-[acyl-carrier protein] + Acyl carrier protein + CO2  (cytosol)
   Genes: BCM27_RS13270 [WP_004018575_1] or BCM27_RS12325 [WP_004021934_1]

5. 3-oxoacyl-[acyl-carrier-protein] reductase (n-C6:0), EC 2.3.1.86
   3-Oxohexanoyl-[acyl-carrier protein] + H+ + NADPH <=> (R)-3-Hydroxyhexanoyl-[acyl-carrier protein] + NADP+  (cytosol)
   Genes: BCM27_RS13840 [WP_004018701_1] or BCM27_RS23260 [WP_004018946_1] or BCM27_RS16645 [WP_004019308_1] or BCM27_RS14815 [WP_004019888_1] or fabG [WP_004022645_1] or BCM27_RS16320 [WP_004023053_1] or BCM27_RS17740 [WP_004023665_1] or BCM27_RS09480 [WP_004572202_1]

6. 3-hydroxyacyl-[acyl-carrier-protein] dehydratase (n-C6:0), EC 4.2.1.59
   (R)-3-Hydroxyhexanoyl-[acyl-carrier protein] => H2O + Trans-Hex-2-enoyl-[acyl-carrier protein]  (cytosol)

7. Enoyl-[acyl-carrier-protein] reductase (NADH) (n-C6:0), EC 2.3.1.-
   H+ + NADH + Trans-Hex-2-enoyl-[acyl-carrier protein] => Hexanoyl-ACP (n-C6:0ACP) + NAD+  (cytosol)
   Genes: BCM27_RS20525 [WP_004020836_1]

8. 3-oxoacyl-[acyl-carrier-protein] synthase (n-C8:0), EC 2.3.1.86
   H+ + Hexanoyl-ACP (n-C6:0ACP) + Malonyl-[acyl-carrier protein] => 3-Oxooctanoyl-[acyl-carrier protein] + Acyl carrier protein + CO2  (cytosol)
   Genes: BCM27_RS13270 [WP_004018575_1] or BCM27_RS12325 [WP_004021934_1]

9. 3-oxoacyl-[acyl-carrier-protein] reductase (n-C8:0), EC 2.3.1.86
   3-Oxooctanoyl-[acyl-carrier protein] + H+ + NADPH <=> (R)-3-Hydroxyoctanoyl-[acyl-carrier protein] + NADP+  (cytosol)
   Genes: BCM27_RS13840 [WP_004018701_1] or BCM27_RS23260 [WP_004018946_1] or BCM27_RS16645 [WP_004019308_1] or BCM27_RS14815 [WP_004019888_1] or fabG [WP_004022645_1] or BCM27_RS16320 [WP_004023053_1] or BCM27_RS17740 [WP_004023665_1] or BCM27_RS09480 [WP_004572202_1]

10. 3-hydroxyacyl-[acyl-carrier-protein] dehydratase (n-C8:0), EC 4.2.1.59
   (R)-3-Hydroxyoctanoyl-[acyl-carrier protein] => H2O + Trans-Oct-2-enoyl-[acyl-carrier protein]  (cytosol)

11. Enoyl-[acyl-carrier-protein] reductase (NADH) (n-C8:0), EC 2.3.1.-
   H+ + NADH + Trans-Oct-2-enoyl-[acyl-carrier protein] => NAD+ + Octanoyl-ACP (n-C8:0ACP)  (cytosol)
   Genes: BCM27_RS20525 [WP_004020836_1]

12. 3-oxoacyl-[acyl-carrier-protein] synthase (n-C10:0), EC 2.3.1.86
   H+ + Malonyl-[acyl-carrier protein] + Octanoyl-ACP (n-C8:0ACP) => 3-Oxodecanoyl-[acyl-carrier protein] + Acyl carrier protein + CO2  (cytosol)
   Genes: BCM27_RS13270 [WP_004018575_1] or BCM27_RS12325 [WP_004021934_1]

13. 3-oxoacyl-[acyl-carrier-protein] reductase (n-C10:0), EC 2.3.1.86
   3-Oxodecanoyl-[acyl-carrier protein] + H+ + NADPH <=> (R)-3-Hydroxydecanoyl-[acyl-carrier protein] + NADP+  (cytosol)
   Genes: BCM27_RS13840 [WP_004018701_1] or BCM27_RS23260 [WP_004018946_1] or BCM27_RS16645 [WP_004019308_1] or BCM27_RS14815 [WP_004019888_1] or fabG [WP_004022645_1] or BCM27_RS16320 [WP_004023053_1] or BCM27_RS17740 [WP_004023665_1] or BCM27_RS09480 [WP_004572202_1]

14. 3-hydroxyacyl-[acyl-carrier-protein] dehydratase (n-C10:0), EC 4.2.1.59
   (R)-3-Hydroxydecanoyl-[acyl-carrier protein] => H2O + Trans-Dec-2-enoyl-[acyl-carrier protein]  (cytosol)

15. Enoyl-[acyl-carrier-protein] reductase (NADH) (n-C10:0), EC 2.3.1.-
   H+ + NADH + Trans-Dec-2-enoyl-[acyl-carrier protein] => Decanoyl-ACP (n-C10:0ACP) + NAD+  (cytosol)
   Genes: BCM27_RS20525 [WP_004020836_1]

16. 3-oxoacyl-[acyl-carrier-protein] synthase (n-C12:0), EC 2.3.1.86
   Decanoyl-ACP (n-C10:0ACP) + H+ + Malonyl-[acyl-carrier protein] => 3-Oxododecanoyl-[acyl-carrier protein] + Acyl carrier protein + CO2  (cytosol)
   Genes: BCM27_RS13270 [WP_004018575_1] or BCM27_RS12325 [WP_004021934_1]

17. 3-oxoacyl-[acyl-carrier-protein] reductase (n-C12:0), EC 2.3.1.86
   3-Oxododecanoyl-[acyl-carrier protein] + H+ + NADPH <=> (R)-3-Hydroxydodecanoyl-[acyl-carrier protein] + NADP+  (cytosol)
   Genes: BCM27_RS13840 [WP_004018701_1] or BCM27_RS23260 [WP_004018946_1] or BCM27_RS16645 [WP_004019308_1] or BCM27_RS14815 [WP_004019888_1] or fabG [WP_004022645_1] or BCM27_RS16320 [WP_004023053_1] or BCM27_RS17740 [WP_004023665_1] or BCM27_RS09480 [WP_004572202_1]

18. 3-hydroxyacyl-[acyl-carrier-protein] dehydratase (n-C12:0), EC 4.2.1.59
   (R)-3-Hydroxydodecanoyl-[acyl-carrier protein] => H2O + Trans-Dodec-2-enoyl-[acyl-carrier protein]  (cytosol)

19. Enoyl-[acyl-carrier-protein] reductase (NADH) (n-C12:0), EC 2.3.1.-
   H+ + NADH + Trans-Dodec-2-enoyl-[acyl-carrier protein] => Dodecanoyl-ACP (n-C12:0ACP) + NAD+  (cytosol)
   Genes: BCM27_RS20525 [WP_004020836_1]

20. 3-oxoacyl-[acyl-carrier-protein] synthase (n-C14:0), EC 2.3.1.86
   Dodecanoyl-ACP (n-C12:0ACP) + H+ + Malonyl-[acyl-carrier protein] => 3-Oxotetradecanoyl-[acyl-carrier protein] + Acyl carrier protein + CO2  (cytosol)
   Genes: BCM27_RS13270 [WP_004018575_1] or BCM27_RS12325 [WP_004021934_1]

21. 3-oxoacyl-[acyl-carrier-protein] reductase (n-C14:0), EC 2.3.1.86
   3-Oxotetradecanoyl-[acyl-carrier protein] + H+ + NADPH <=> (R)-3-Hydroxytetradecanoyl-[acyl-carrier protein] + NADP+  (cytosol)
   Genes: BCM27_RS13840 [WP_004018701_1] or BCM27_RS23260 [WP_004018946_1] or BCM27_RS16645 [WP_004019308_1] or BCM27_RS14815 [WP_004019888_1] or fabG [WP_004022645_1] or BCM27_RS16320 [WP_004023053_1] or BCM27_RS17740 [WP_004023665_1] or BCM27_RS09480 [WP_004572202_1]

22. 3-hydroxyacyl-[acyl-carrier-protein] dehydratase (n-C14:0), EC 4.2.1.59
   (R)-3-Hydroxytetradecanoyl-[acyl-carrier protein] => H2O + Trans-Tetradec-2-enoyl-[acyl-carrier protein]  (cytosol)

23. Enoyl-[acyl-carrier-protein] reductase (NADH) (n-C14:0), EC 2.3.1.-
   H+ + NADH + Trans-Tetradec-2-enoyl-[acyl-carrier protein] => Myristoyl-ACP (n-C14:0ACP) + NAD+  (cytosol)
   Genes: BCM27_RS20525 [WP_004020836_1]

24. 3-oxoacyl-[acyl-carrier-protein] synthase (n-C16:0), EC 2.3.1.86
   H+ + Malonyl-[acyl-carrier protein] + Myristoyl-ACP (n-C14:0ACP) => 3-Oxohexadecanoyl-[acyl-carrier protein] + Acyl carrier protein + CO2  (cytosol)
   Genes: BCM27_RS13270 [WP_004018575_1] or BCM27_RS12325 [WP_004021934_1]

25. 3-oxoacyl-[acyl-carrier-protein] reductase (n-C16:0), EC 2.3.1.86
   3-Oxohexadecanoyl-[acyl-carrier protein] + H+ + NADPH <=> R-3-hydroxypalmitoyl-[acyl-carrier protein] + NADP+  (cytosol)
   Genes: BCM27_RS13840 [WP_004018701_1] or BCM27_RS23260 [WP_004018946_1] or BCM27_RS16645 [WP_004019308_1] or BCM27_RS14815 [WP_004019888_1] or fabG [WP_004022645_1] or BCM27_RS16320 [WP_004023053_1] or BCM27_RS17740 [WP_004023665_1] or BCM27_RS09480 [WP_004572202_1]

26. 3-hydroxyacyl-[acyl-carrier-protein] dehydratase (n-C16:0), EC 4.2.1.59
   R-3-hydroxypalmitoyl-[acyl-carrier protein] => H2O + Trans-Hexadec-2-enoyl-[acyl-carrier protein]  (cytosol)

27. Enoyl-[acyl-carrier-protein] reductase (NADH) (n-C16:0), EC 1.3.1.9
   H+ + NADH + Trans-Hexadec-2-enoyl-[acyl-carrier protein] => NAD+ + Palmitoyl-ACP (n-C16:0ACP)  (cytosol)
   Genes: BCM27_RS20525 [WP_004020836_1]

28. 3-oxoacyl-[acyl-carrier-protein] synthase (n-C18:0), EC 2.3.1.41
   H+ + Malonyl-[acyl-carrier protein] + Palmitoyl-ACP (n-C16:0ACP) => 3-Oxooctadecanoyl-[acyl-carrier protein] + Acyl carrier protein + CO2  (cytosol)
   Genes: BCM27_RS13270 [WP_004018575_1] or BCM27_RS12325 [WP_004021934_1]

29. 3-oxoacyl-[acyl-carrier-protein] reductase (n-C18:0), EC 1.1.1.100
   3-Oxooctadecanoyl-[acyl-carrier protein] + H+ + NADPH <=> (R)-3-Hydroxyoctadecanoyl-[acyl-carrier protein] + NADP+  (cytosol)
   Genes: BCM27_RS13840 [WP_004018701_1] or BCM27_RS23260 [WP_004018946_1] or BCM27_RS16645 [WP_004019308_1] or BCM27_RS14815 [WP_004019888_1] or fabG [WP_004022645_1] or BCM27_RS16320 [WP_004023053_1] or BCM27_RS17740 [WP_004023665_1] or BCM27_RS09480 [WP_004572202_1]

30. 3-hydroxyacyl-[acyl-carrier-protein] dehydratase (n-C18:0), EC 4.2.1.61
   (R)-3-Hydroxyoctadecanoyl-[acyl-carrier protein] => H2O + Trans-octadec-2-enoyl-[acyl-carrier protein]  (cytosol)

31. Enoyl-[acyl-carrier-protein] reductase (NADH) (n-C18:0), EC 1.3.1.9
   H+ + NADH + Trans-octadec-2-enoyl-[acyl-carrier protein] => NAD+ + Octadecanoyl-ACP (n-C18:0ACP)  (cytosol)
   Genes: BCM27_RS20525 [WP_004020836_1]

32. Acyl-[acyl-carrier-protein] synthetase (n-C14:0), EC 6.2.1.20
   Acyl carrier protein + ATP + Tetradecanoate (n-C14:0) => AMP + Myristoyl-ACP (n-C14:0ACP) + Diphosphate  (cytosol)
   Genes: WP_004019961.1

33. Acyl-[acyl-carrier-protein] synthetase  (n-C14:1), EC 6.2.1.20
   Acyl carrier protein + ATP + Tetradecenoate (n-C14:1) => AMP + Diphosphate + Cis-tetradec-7-enoyl-[acyl-carrier protein] (n-C14:1)  (cytosol)
   Genes: WP_004019961.1

34. 3-oxoacyl-[acyl-carrier-protein] synthase (n-C16:1), EC 2.3.1.41
   H+ + Malonyl-[acyl-carrier protein] + Cis-tetradec-7-enoyl-[acyl-carrier protein] (n-C14:1) => 3-oxo-cis-palm-9-eoyl-[acyl-carrier protein] + Acyl carrier protein + CO2  (cytosol)
   Genes: BCM27_RS13270 [WP_004018575_1] or BCM27_RS12325 [WP_004021934_1]

35. 3-oxoacyl-[acyl-carrier-protein] reductase (n-C16:1), EC 1.1.1.100
   3-oxo-cis-palm-9-eoyl-[acyl-carrier protein] + H+ + NADPH => (R)-3-hydroxy-cis-palm-9-eoyl-[acyl-carrier protein] + NADP+  (cytosol)
   Genes: BCM27_RS13840 [WP_004018701_1] or BCM27_RS23260 [WP_004018946_1] or BCM27_RS16645 [WP_004019308_1] or BCM27_RS14815 [WP_004019888_1] or fabG [WP_004022645_1] or BCM27_RS16320 [WP_004023053_1] or BCM27_RS17740 [WP_004023665_1] or BCM27_RS09480 [WP_004572202_1]

36. 3-hydroxyacyl-[acyl-carrier-protein] dehydratase (n-C16:1), EC 4.2.1.61
   (R)-3-hydroxy-cis-palm-9-eoyl-[acyl-carrier protein] => H2O + Trans-3-cis-9-palmitoleoyl-[acyl-carrier protein]  (cytosol)

37. Enoyl-[acyl-carrier-protein] reductase (NADH) (n-C16:1), EC 1.3.1.9
   H+ + NADH + Trans-3-cis-9-palmitoleoyl-[acyl-carrier protein] => Cis-hexadec-9-enoyl-[acyl-carrier protein] (n-C16:1) + NAD+  (cytosol)
   Genes: BCM27_RS20525 [WP_004020836_1]

38. 3-oxoacyl-[acyl-carrier-protein] synthase (n-C18:1), EC 2.3.1.179
   H+ + Cis-hexadec-9-enoyl-[acyl-carrier protein] (n-C16:1) + Malonyl-[acyl-carrier protein] => 3-oxo-cis-vacc-11-enoyl-[acyl-carrier protein] + Acyl carrier protein + CO2  (cytosol)
   Genes: BCM27_RS13270 [WP_004018575_1] or BCM27_RS12325 [WP_004021934_1]

39. 3-oxoacyl-[acyl-carrier-protein] reductase (n-C18:1), EC 1.1.1.100
   3-oxo-cis-vacc-11-enoyl-[acyl-carrier protein] + H+ + NADPH => (R)-3-hydroxy-cis-vacc-11-enoyl-[acyl-carrier protein] + NADP+  (cytosol)
   Genes: BCM27_RS13840 [WP_004018701_1] or BCM27_RS23260 [WP_004018946_1] or BCM27_RS16645 [WP_004019308_1] or BCM27_RS14815 [WP_004019888_1] or fabG [WP_004022645_1] or BCM27_RS16320 [WP_004023053_1] or BCM27_RS17740 [WP_004023665_1] or BCM27_RS09480 [WP_004572202_1]

40. 3-hydroxyacyl-[acyl-carrier-protein] dehydratase (n-C18:1), EC 4.2.1.61
   (R)-3-hydroxy-cis-vacc-11-enoyl-[acyl-carrier protein] => H2O + Trans-3-cis-11-vacceoyl-[acyl-carrier protein]  (cytosol)

41. Enoyl-[acyl-carrier-protein] reductase (NADH) (n-C18:1), EC 1.3.1.9
   H+ + NADH + Trans-3-cis-11-vacceoyl-[acyl-carrier protein] => NAD+ + Cis-octadec-11-enoyl-[acyl-carrier protein] (n-C18:1)  (cytosol)
   Genes: BCM27_RS20525 [WP_004020836_1]

42. Acyl-[acyl-carrier-protein] synthetase  (n-C16:0), EC 6.2.1.20
   Acyl carrier protein + ATP + Hexadecanoate (n-C16:0) => AMP + Palmitoyl-ACP (n-C16:0ACP) + Diphosphate  (cytosol)
   Genes: WP_004019961.1

43. Acyl-[acyl-carrier-protein] synthetase  (n-C16:1)
   Acyl carrier protein + ATP + Hexadecenoate (n-C16:1) => AMP + Cis-hexadec-9-enoyl-[acyl-carrier protein] (n-C16:1) + Diphosphate  (cytosol)
   Genes: WP_004019961.1

44. Acyl-[acyl-carrier-protein] synthetase  (n-C18:1)
   Acyl carrier protein + ATP + Octadecenoate (n-C18:1) => AMP + Cis-octadec-11-enoyl-[acyl-carrier protein] (n-C18:1) + Diphosphate  (cytosol)
   Genes: WP_004019961.1

45. Acyl-[acyl-carrier-protein] synthetase  (n-C18:0), EC 6.2.1.20
   Acyl carrier protein + ATP + Octadecanoate (n-C18:0) => AMP + Octadecanoyl-ACP (n-C18:0ACP) + Diphosphate  (cytosol)
   Genes: WP_004019961.1

46. Acyl-[acyl-carrier-protein] synthetase  (n-C12:0), EC 6.2.1.
   Acyl carrier protein + ATP + Dodecanoate (n-C12:0) => AMP + Dodecanoyl-ACP (n-C12:0ACP) + Diphosphate  (cytosol)
   Genes: WP_004019961.1

47. Acyl-[acyl-carrier-protein] synthetase  (n-C10:0), EC 6.2.1.20
   Acyl carrier protein + ATP + Decanoate (n-C10:0) => AMP + Decanoyl-ACP (n-C10:0ACP) + Diphosphate  (cytosol)
   Genes: WP_004019961.1

48. Acyl-[acyl-carrier-protein] synthetase  (n-C8:0), EC 6.2.1.
   Acyl carrier protein + ATP + Octanoate (n-C8:0) => AMP + Octanoyl-ACP (n-C8:0ACP) + Diphosphate  (cytosol)
   Genes: WP_004019961.1

49. Trans-2-decenoyl-ACP isomerase
   Trans-Dec-2-enoyl-[acyl-carrier protein] <=> Cis-dec-3-enoyl-[acyl-carrier protein] (n-C10:1)  (cytosol)

50. 3-oxoacyl-[acyl-carrier-protein] synthase (n-C12:1), EC 2.3.1.41
   Cis-dec-3-enoyl-[acyl-carrier protein] (n-C10:1) + H+ + Malonyl-[acyl-carrier protein] => 3-oxo-cis-dodec-5-enoyl-[acyl-carrier protein] + Acyl carrier protein + CO2  (cytosol)
   Genes: BCM27_RS13270 [WP_004018575_1] or BCM27_RS12325 [WP_004021934_1]

51. 3-oxoacyl-[acyl-carrier-protein] reductase (n-C12:1), EC 1.1.1.100
   3-oxo-cis-dodec-5-enoyl-[acyl-carrier protein] + H+ + NADPH => (R)-3-hydroxy-cis-dodec-5-enoyl-[acyl-carrier protein] + NADP+  (cytosol)
   Genes: BCM27_RS13840 [WP_004018701_1] or BCM27_RS23260 [WP_004018946_1] or BCM27_RS16645 [WP_004019308_1] or BCM27_RS14815 [WP_004019888_1] or fabG [WP_004022645_1] or BCM27_RS16320 [WP_004023053_1] or BCM27_RS17740 [WP_004023665_1] or BCM27_RS09480 [WP_004572202_1]

52. 3-hydroxyacyl-[acyl-carrier-protein] dehydratase (n-C12:1), EC 4.2.1.61
   (R)-3-hydroxy-cis-dodec-5-enoyl-[acyl-carrier protein] => H2O + Trans-3-cis-5-dodecenoyl-[acyl-carrier protein]  (cytosol)

53. Enoyl-[acyl-carrier-protein] reductase (NADH) (n-C12:1), EC 1.3.1.9
   H+ + NADH + Trans-3-cis-5-dodecenoyl-[acyl-carrier protein] => Cis-dodec-5-enoyl-[acyl-carrier protein] (n-C12:1) + NAD+  (cytosol)
   Genes: BCM27_RS20525 [WP_004020836_1]

54. 3-oxoacyl-[acyl-carrier-protein] synthase (n-C14:1), EC 2.3.1.41
   Cis-dodec-5-enoyl-[acyl-carrier protein] (n-C12:1) + H+ + Malonyl-[acyl-carrier protein] => 3-oxo-cis-myristol-7-eoyl-[acyl-carrier protein] + Acyl carrier protein + CO2  (cytosol)
   Genes: BCM27_RS13270 [WP_004018575_1] or BCM27_RS12325 [WP_004021934_1]

55. 3-oxoacyl-[acyl-carrier-protein] reductase (n-C14:1), EC 1.1.1.100
   3-oxo-cis-myristol-7-eoyl-[acyl-carrier protein] + H+ + NADPH => (R)-3-hydroxy-cis-myristol-7-eoyl-[acyl-carrier protein] + NADP+  (cytosol)
   Genes: BCM27_RS13840 [WP_004018701_1] or BCM27_RS23260 [WP_004018946_1] or BCM27_RS16645 [WP_004019308_1] or BCM27_RS14815 [WP_004019888_1] or fabG [WP_004022645_1] or BCM27_RS16320 [WP_004023053_1] or BCM27_RS17740 [WP_004023665_1] or BCM27_RS09480 [WP_004572202_1]

56. 3-hydroxyacyl-[acyl-carrier-protein] dehydratase (n-C14:1), EC 4.2.1.61
   (R)-3-hydroxy-cis-myristol-7-eoyl-[acyl-carrier protein] => H2O + Trans-3-cis-7-myristoleoyl-[acyl-carrier protein]  (cytosol)

57. Enoyl-[acyl-carrier-protein] reductase (NADH) (n-C14:1), EC 1.3.1.9
   H+ + NADH + Trans-3-cis-7-myristoleoyl-[acyl-carrier protein] => NAD+ + Cis-tetradec-7-enoyl-[acyl-carrier protein] (n-C14:1)  (cytosol)
   Genes: BCM27_RS20525 [WP_004020836_1]

58. D-alanine-D-alanine ligase (reversible), EC 6.3.2.4
   2 D-Alanine + ATP <=> ADP + D-Alanyl-D-alanine + H+ + Phosphate  (cytosol)
   Genes: BCM27_RS15440 [WP_004021230_1] or BCM27_RS02190 [WP_004021561_1]

59. UDP-N-acetylmuramoyl-L-alanyl-D-glutamyl-meso-2,6-diaminopimeloyl-D-alanyl-D-alanine synthetase, EC 6.3.2.10
   D-Alanyl-D-alanine + ATP + UDP-N-acetylmuramoyl-L-alanyl-D-gamma-glutamyl-meso-2,6-diaminopimelate => ADP + H+ + Phosphate + UDP-N-acetylmuramoyl-L-alanyl-D-glutamyl-meso-2,6-diaminopimeloyl-D-alanyl-D-alanine  (cytosol)
   Genes: WP_033204655.1

60. Phospho-N-acetylmuramoyl-pentapeptide-transferase (meso-2,6-diaminopimelate), EC 2.7.8.13
   Undecaprenyl phosphate + UDP-N-acetylmuramoyl-L-alanyl-D-glutamyl-meso-2,6-diaminopimeloyl-D-alanyl-D-alanine => Undecaprenyl-diphospho-N-acetylmuramoyl-L-alanyl-D-glutamyl-meso-2,6-diaminopimeloyl-D-alanyl-D-alanine + UMP  (cytosol)
   Genes: mraY [WP_004022875_1]

61. UDP-N-acetylglucosamine-N-acetylmuramyl-(pentapeptide)pyrophosphoryl-undecaprenol N-acetylglucosamine transferase, EC 2.4.1.227
   UDP-N-acetyl-D-glucosamine + Undecaprenyl-diphospho-N-acetylmuramoyl-L-alanyl-D-glutamyl-meso-2,6-diaminopimeloyl-D-alanyl-D-alanine => H+ + Undecaprenyl-diphospho-N-acetylmuramoyl-(N-acetylglucosamine)-L-ala-D-glu-meso-2,6-diaminopimeloyl-D-ala-D-ala + UDP  (cytosol)
   Genes: WP_004021232.1

62. Ethanolamine ammonia-lyase, EC 4.3.1.7
   Ethanolamine => Acetaldehyde + Ammonium  (cytosol)
   Genes: BCM27_RS01690 [WP_004021839_1] and eutC [WP_004021840_1]

63. Fatty-acid-CoA ligase (decanoate transport via vectoral Co-A coupling)
   ATP [cytosol] + CoA [cytosol] + Decanoate (n-C10:0) [periplasm] + H+ [periplasm] => AMP [cytosol] + Decanoyl-CoA (n-C10:0CoA) [cytosol] + H+ [cytosol] + Diphosphate [cytosol]
   Genes: BCM27_RS08855 [WP_004019320_1] or BCM27_RS19185 [WP_004019472_1] or BCM27_RS00775 [WP_004019681_1] or BCM27_RS07340 [WP_004020084_1] or BCM27_RS23985 [WP_004020461_1] or BCM27_RS20870 [WP_004020767_1] or BCM27_RS15595 [WP_004022901_1] or BCM27_RS07970 [WP_004023360_1]

64. Fatty-acid-CoA thioesterase (decanoate), EC 3.1.2.2
   Decanoyl-CoA (n-C10:0CoA) + H2O => CoA + Decanoate (n-C10:0) + H+  (cytosol)
   Genes: WP_081487028.1

65. Fatty-acid-CoA ligase (dodecanoate transport via vectoral Co-A coupling)
   ATP [cytosol] + CoA [cytosol] + Dodecanoate (n-C12:0) [periplasm] + H+ [periplasm] => AMP [cytosol] + Dodecanoyl-CoA (n-C12:0CoA) [cytosol] + H+ [cytosol] + Diphosphate [cytosol]
   Genes: BCM27_RS08855 [WP_004019320_1] or BCM27_RS19185 [WP_004019472_1] or BCM27_RS00775 [WP_004019681_1] or BCM27_RS07340 [WP_004020084_1] or BCM27_RS23985 [WP_004020461_1] or BCM27_RS20870 [WP_004020767_1] or BCM27_RS15595 [WP_004022901_1] or BCM27_RS07970 [WP_004023360_1]

66. Fatty-acid-CoA thioesterase (dodecanoate), EC 3.1.2.2
   Dodecanoyl-CoA (n-C12:0CoA) + H2O => CoA + Dodecanoate (n-C12:0) + H+  (cytosol)
   Genes: WP_081487028.1

67. Fatty-acid-CoA ligase (tetradecanoate transport via vectoral Co-A coupling)
   ATP [cytosol] + CoA [cytosol] + H+ [periplasm] + Tetradecanoate (n-C14:0) [periplasm] => AMP [cytosol] + H+ [cytosol] + Diphosphate [cytosol] + Tetradecanoyl-CoA (n-C14:0CoA) [cytosol]
   Genes: BCM27_RS08855 [WP_004019320_1] or BCM27_RS19185 [WP_004019472_1] or BCM27_RS00775 [WP_004019681_1] or BCM27_RS07340 [WP_004020084_1] or BCM27_RS23985 [WP_004020461_1] or BCM27_RS20870 [WP_004020767_1] or BCM27_RS15595 [WP_004022901_1] or BCM27_RS07970 [WP_004023360_1]

68. Fatty-acid-CoA thioesterase (tetradecanoate), EC 3.1.2.2
   H2O + Tetradecanoyl-CoA (n-C14:0CoA) => CoA + H+ + Tetradecanoate (n-C14:0)  (cytosol)
   Genes: BCM27_RS15075 [WP_004019833_1] or WP_081487028.1

69. Fatty-acid-CoA ligase (tetradecenoate transport via vectoral Co-A coupling)
   ATP [cytosol] + CoA [cytosol] + H+ [periplasm] + Tetradecenoate (n-C14:1) [periplasm] => AMP [cytosol] + H+ [cytosol] + Diphosphate [cytosol] + Tetradecenoyl-CoA (n-C14:1CoA) [cytosol]
   Genes: BCM27_RS08855 [WP_004019320_1] or BCM27_RS19185 [WP_004019472_1] or BCM27_RS07340 [WP_004020084_1] or BCM27_RS23985 [WP_004020461_1] or BCM27_RS20870 [WP_004020767_1] or BCM27_RS15595 [WP_004022901_1] or BCM27_RS07970 [WP_004023360_1]

70. Fatty-acid-CoA thioesterase (tetradecenoate)
   H2O + Tetradecenoyl-CoA (n-C14:1CoA) => CoA + H+ + Tetradecenoate (n-C14:1)  (cytosol)
   Genes: WP_081487028.1

71. Fatty-acid-CoA ligase (hexadecanoate transport via vectoral Co-A coupling)
   ATP [cytosol] + CoA [cytosol] + H+ [periplasm] + Hexadecanoate (n-C16:0) [periplasm] => AMP [cytosol] + H+ [cytosol] + Palmitoyl-CoA (n-C16:0CoA) [cytosol] + Diphosphate [cytosol]
   Genes: BCM27_RS08855 [WP_004019320_1] or BCM27_RS19185 [WP_004019472_1] or BCM27_RS00775 [WP_004019681_1] or BCM27_RS07340 [WP_004020084_1] or BCM27_RS23985 [WP_004020461_1] or BCM27_RS20870 [WP_004020767_1] or BCM27_RS15595 [WP_004022901_1] or BCM27_RS07970 [WP_004023360_1]

72. Fatty-acid-CoA thioesterase (hexadecanoate), EC 3.1.2.22
   H2O + Palmitoyl-CoA (n-C16:0CoA) => CoA + H+ + Hexadecanoate (n-C16:0)  (cytosol)
   Genes: BCM27_RS15075 [WP_004019833_1] or WP_081487028.1

73. Fatty-acid-CoA ligase (hexadecenoate transport via vectoral Co-A coupling)
   ATP [cytosol] + CoA [cytosol] + H+ [periplasm] + Hexadecenoate (n-C16:1) [periplasm] => AMP [cytosol] + H+ [cytosol] + Hexadecenoyl-CoA (n-C16:1CoA) [cytosol] + Diphosphate [cytosol]
   Genes: BCM27_RS08855 [WP_004019320_1] or BCM27_RS19185 [WP_004019472_1] or BCM27_RS07340 [WP_004020084_1] or BCM27_RS23985 [WP_004020461_1] or BCM27_RS20870 [WP_004020767_1] or BCM27_RS15595 [WP_004022901_1] or BCM27_RS07970 [WP_004023360_1]

74. Fatty-acid-CoA thioesterase (hexadecenoate)
   H2O + Hexadecenoyl-CoA (n-C16:1CoA) => CoA + H+ + Hexadecenoate (n-C16:1)  (cytosol)
   Genes: WP_081487028.1

75. Fatty-acid-CoA ligase (octadecanoate transport via vectoral Co-A coupling)
   ATP [cytosol] + CoA [cytosol] + H+ [periplasm] + Octadecanoate (n-C18:0) [periplasm] => AMP [cytosol] + H+ [cytosol] + Diphosphate [cytosol] + Stearoyl-CoA (n-C18:0CoA) [cytosol]
   Genes: BCM27_RS08855 [WP_004019320_1] or BCM27_RS19185 [WP_004019472_1] or BCM27_RS07340 [WP_004020084_1] or BCM27_RS23985 [WP_004020461_1] or BCM27_RS20870 [WP_004020767_1] or BCM27_RS15595 [WP_004022901_1] or BCM27_RS07970 [WP_004023360_1]

76. Fatty-acid-CoA thioesterase (octadecanoate), EC 3.1.2.2
   H2O + Stearoyl-CoA (n-C18:0CoA) => CoA + H+ + Octadecanoate (n-C18:0)  (cytosol)
   Genes: BCM27_RS15075 [WP_004019833_1] or WP_081487028.1

77. Fatty-acid-CoA ligase (octadecenoate transport via vectoral Co-A coupling)
   ATP [cytosol] + CoA [cytosol] + H+ [periplasm] + Octadecenoate (n-C18:1) [periplasm] => AMP [cytosol] + H+ [cytosol] + Octadecenoyl-CoA (n-C18:1CoA) [cytosol] + Diphosphate [cytosol]
   Genes: BCM27_RS08855 [WP_004019320_1] or BCM27_RS19185 [WP_004019472_1] or BCM27_RS07340 [WP_004020084_1] or BCM27_RS23985 [WP_004020461_1] or BCM27_RS20870 [WP_004020767_1] or BCM27_RS15595 [WP_004022901_1] or BCM27_RS07970 [WP_004023360_1]

78. Fatty-acid-CoA thioesterase (octadecenoate)
   H2O + Octadecenoyl-CoA (n-C18:1CoA) => CoA + H+ + Octadecenoate (n-C18:1)  (cytosol)
   Genes: WP_081487028.1

79. Fatty-acid-CoA ligase (hexanoate transport via vectoral Co-A coupling)
   ATP [cytosol] + CoA [cytosol] + H+ [periplasm] + Hexanoate (n-C6:0) [periplasm] => AMP [cytosol] + H+ [cytosol] + Hexanoyl-CoA (n-C6:0CoA) [cytosol] + Diphosphate [cytosol]
   Genes: BCM27_RS08855 [WP_004019320_1] or BCM27_RS19185 [WP_004019472_1] or BCM27_RS00775 [WP_004019681_1] or BCM27_RS07340 [WP_004020084_1] or BCM27_RS23985 [WP_004020461_1] or BCM27_RS20870 [WP_004020767_1] or BCM27_RS15595 [WP_004022901_1] or BCM27_RS07970 [WP_004023360_1]

80. Fatty-acid-CoA thioesterase (hexanoate)
   H2O + Hexanoyl-CoA (n-C6:0CoA) => CoA + H+ + Hexanoate (n-C6:0)  (cytosol)
   Genes: WP_081487028.1

81. Fatty-acid-CoA ligase (octanoate transport via vectoral Co-A coupling)
   ATP [cytosol] + CoA [cytosol] + H+ [periplasm] + Octanoate (n-C8:0) [periplasm] => AMP [cytosol] + H+ [cytosol] + Octanoyl-CoA (n-C8:0CoA) [cytosol] + Diphosphate [cytosol]
   Genes: BCM27_RS08855 [WP_004019320_1] or BCM27_RS19185 [WP_004019472_1] or BCM27_RS00775 [WP_004019681_1] or BCM27_RS07340 [WP_004020084_1] or BCM27_RS23985 [WP_004020461_1] or BCM27_RS20870 [WP_004020767_1] or BCM27_RS15595 [WP_004022901_1] or BCM27_RS07970 [WP_004023360_1]

82. Fatty-acid-CoA thioesterase (octanoate)
   H2O + Octanoyl-CoA (n-C8:0CoA) => CoA + H+ + Octanoate (n-C8:0)  (cytosol)
   Genes: WP_081487028.1

83. Glucosamine-1-phosphate N-acetyltransferase, EC 2.3.1.157
   Acetyl-CoA + D-Glucosamine 1-phosphate => N-Acetyl-D-glucosamine 1-phosphate + CoA + H+  (cytosol)
   Genes: glmU [WP_033203653_1]

84. UDP-N-acetylglucosamine diphosphorylase, EC 2.7.7.23
   N-Acetyl-D-glucosamine 1-phosphate + H+ + UTP => Diphosphate + UDP-N-acetyl-D-glucosamine  (cytosol)
   Genes: glmU [WP_033203653_1]

85. UDP-N-acetylglucosamine 1-carboxyvinyltransferase, EC 2.5.1.7
   Phosphoenolpyruvate + UDP-N-acetyl-D-glucosamine => Phosphate + UDP-N-acetyl-3-O-(1-carboxyvinyl)-D-glucosamine  (cytosol)
   Genes: murA [WP_033205422_1]

86. UDP-N-acetylenolpyruvoylglucosamine reductase, EC 1.3.1.98
   H+ + NADPH + UDP-N-acetyl-3-O-(1-carboxyvinyl)-D-glucosamine => NADP+ + UDP-N-acetylmuramate  (cytosol)
   Genes: BCM27_RS03875 [WP_004022758_1]

87. UDP-N-acetylmuramoyl-L-alanine synthetase, EC 6.3.2.8
   L-Alanine + ATP + UDP-N-acetylmuramate => ADP + H+ + Phosphate + UDP-N-acetylmuramoyl-L-alanine  (cytosol)
   Genes: WP_004021231.1

88. UDP-N-acetylmuramoyl-L-alanyl-D-glutamate synthetase, EC 6.3.2.9
   ATP + D-Glutamate + UDP-N-acetylmuramoyl-L-alanine => ADP + H+ + Phosphate + UDP-N-acetylmuramoyl-L-alanyl-D-glutamate  (cytosol)
   Genes: WP_033203907.1

89. UDP-N-acetylmuramoyl-L-alanyl-D-glutamyl-meso-2,6-diaminopimelate synthetase, EC 6.3.2.13
   Meso-2,6-Diaminoheptanedioate + ATP + UDP-N-acetylmuramoyl-L-alanyl-D-glutamate => ADP + H+ + Phosphate + UDP-N-acetylmuramoyl-L-alanyl-D-gamma-glutamyl-meso-2,6-diaminopimelate  (cytosol)
   Genes: BCM27_RS15475 [WP_033203909_1] or BCM27_RS02365 [WP_051987102_1]

90. Alpha-D-glucose cytidylyltransferase, EC 2.7.7.33
   CTP + D-Glucose 1-phosphate + H+ <=> Diphosphate + CDP-glucose  (cytosol)
   Genes: rfbF [WP_004020993_1]

91. CDP glucose 4 6 dehydratase, EC 4.2.1.45
   CDP-glucose => H2O + CDP-4-dehydro-6-deoxy-D-glucose  (cytosol)

92. CDP 4 dehydro 6 deoxyglucose reductase
   H+ + NADH + CDP-4-dehydro-6-deoxy-D-glucose => H2O + NAD+ + CDP-4-dehydro-3-6-dideoxy-D-glucose  (cytosol)

93. CDP abequose synthase
   H+ + NADH + CDP-4-dehydro-3-6-dideoxy-D-glucose => NAD+ + CDP-abequose  (cytosol)

94. Glucose-1-phosphate thymidylyltransferase, EC 2.7.7.24
   DTTP + D-Glucose 1-phosphate + H+ => DTDPglucose + Diphosphate  (cytosol)
   Genes: rfbF [WP_004020993_1] or rfbA [WP_039866409_1]

95. DTDPglucose 4,6-dehydratase, EC 4.2.1.46
   DTDPglucose => DTDP-4-dehydro-6-deoxy-D-glucose + H2O  (cytosol)
   Genes: BCM27_RS13325 [WP_004018588_1] or BCM27_RS19780 [WP_004020614_1] or wzt [WP_004021813_1] or rfbB [WP_068884358_1]

96. DTDP-4-dehydrorhamnose 3,5-epimerase, EC 5.1.3.13
   DTDP-4-dehydro-6-deoxy-D-glucose => DTDP-4-dehydro-6-deoxy-L-mannose  (cytosol)
   Genes: BCM27_RS03135 [WP_004023614_1]

97. DTDP-4-dehydrorhamnose reductase, EC 1.1.1.133
   DTDP-4-dehydro-6-deoxy-L-mannose + H+ + NADPH => DTDP-L-rhamnose + NADP+  (cytosol)
   Genes: rfbD [WP_033205456_1]

98. UTP-glucose-1-phosphate uridylyltransferase (irreversible), EC 2.7.7.9
   D-Glucose 1-phosphate + H+ + UTP => Diphosphate + UDPglucose  (cytosol)
   Genes: BCM27_RS07590 [WP_004020030_1]

99. UDPglucose 6-dehydrogenase, EC 1.1.1.22
   H2O + 2 NAD+ + UDPglucose => 3 H+ + 2 NADH + UDP-D-glucuronate  (cytosol)
   Genes: BCM27_RS06310 [WP_004022712_1]

100. Glutamine-fructose-6-phosphate transaminase, EC 2.6.1.16
   D-Fructose 6-phosphate + L-Glutamine => D-Glucosamine 6-phosphate + L-Glutamate  (cytosol)
   Genes: glmS [WP_004019175_1]

101. Glutamate racemase, EC 5.1.1.3
   D-Glutamate <=> L-Glutamate  (cytosol)
   Genes: WP_081486978.1

102. Myo-inositol 1-phosphatase, EC 3.1.3.25
   H2O + 1D-myo-Inositol 1-phosphate => Myo-Inositol + Phosphate  (cytosol)
   Genes: BCM27_RS11575 [WP_004018848_1]

103. Murein polymerizing transglycosylase
   2 Undecaprenyl-diphospho-N-acetylmuramoyl-(N-acetylglucosamine)-L-ala-D-glu-meso-2,6-diaminopimeloyl-D-ala-D-ala => 2 H+ + Two linked disacharide pentapeptide murein units (uncrosslinked, middle of chain) + 2 Undecaprenyl diphosphate  (extracellular space)
   Genes: BCM27_RS24435 [WP_004020655_1]

104. Murein crosslinking transpeptidase 1A:(A2pm->D-ala) (periplasm)
   Two linked disacharide pentapeptide murein units (uncrosslinked, middle of chain) => D-Alanine + Two disacharide linked murein units, pentapeptide crosslinked tetrapeptide (A2pm->D-ala) (middle of chain)  (extracellular space)
   Genes: BCM27_RS24435 [WP_004020655_1]

105. Murein crosslinking transpeptidase 1B:(A2pm->A2pm) (periplasm)
   Two linked disacharide pentapeptide murein units (uncrosslinked, middle of chain) => D-Alanyl-D-alanine + Two disacharide linked murein units, pentapeptide corsslinked tripeptide (A2pm->A2pm) (middle of chain)  (extracellular space)
   Genes: BCM27_RS24435 [WP_004020655_1]

106. Murein polymerizing transglycosylase 2 (three linked units)
   Two linked disacharide pentapeptide murein units (uncrosslinked, middle of chain) + Undecaprenyl-diphospho-N-acetylmuramoyl-(N-acetylglucosamine)-L-ala-D-glu-meso-2,6-diaminopimeloyl-D-ala-D-ala => H+ + Three linked disacharide pentapeptide murein units (uncrosslinked, middle of chain) + Undecaprenyl diphosphate  (extracellular space)
   Genes: BCM27_RS24435 [WP_004020655_1]

107. Murein crosslinking transpeptidase 1A:(A2pm->D-ala) (periplasm)
   Three linked disacharide pentapeptide murein units (uncrosslinked, middle of chain) => 2 D-Alanine + Three disacharide linked murein units (pentapeptide crosslinked tetrapeptide (A2pm->D-ala) tetrapeptide corsslinked tetrapeptide (A2pm->D-ala)) (middle of chain)  (extracellular space)
   Genes: BCM27_RS24435 [WP_004020655_1]

108. O-antigen Acetyl-Transferase
   Acetyl-CoA + Undecaprenyl diphosphate galactose-rhamnose-mannose-abequose => CoA + Undecaprenyl diphosphate galactose-rhamnose-mannose-abequose-acetyl  (cytosol)

109. Undecaprenyl-diphosphatase
   H2O + Undecaprenyl diphosphate => H+ + Phosphate + Undecaprenyl phosphate  (cytosol)
   Genes: BCM27_RS12510 [WP_004019098_1]

110. GDP-mannose phyrophosphatase, EC 3.6.1.21
   GDP-D-mannose + H2O => GMP + 2 H+ + D-Mannose 1-phosphate  (cytosol)

111. Mannose-1-phosphate guanylyltransferase (GDP), EC 2.7.7.22
   GDP + H+ + D-Mannose 1-phosphate => GDP-D-mannose + Phosphate  (cytosol)
   Genes: manB [WP_004020311_1]

Genes: BCM27_RS13840, BCM27_RS23260, BCM27_RS16645, BCM27_RS14815, fabG, BCM27_RS16320, BCM27_RS17740, BCM27_RS09480, BCM27_RS13270, BCM27_RS12325, WP_004019961.1, BCM27_RS15440, BCM27_RS02190, BCM27_RS20525, BCM27_RS01690, eutC, WP_081487028.1, BCM27_RS15075, BCM27_RS08855, BCM27_RS19185, BCM27_RS00775, BCM27_RS07340, BCM27_RS23985, BCM27_RS20870, BCM27_RS15595, BCM27_RS07970, glmU, rfbF, rfbA, BCM27_RS07590, glmS, WP_081486978.1, manB, BCM27_RS24435, BCM27_RS11575, mraY, BCM27_RS03135, rfbD, BCM27_RS13325, BCM27_RS19780, wzt, rfbB, BCM27_RS15475, BCM27_RS02365, murA, WP_004021232.1, WP_033203907.1, WP_004021231.1, BCM27_RS03875, BCM27_RS12510, BCM27_RS06310, WP_033204655.1